AGORA2 Escherichia coli KTE41: ROS detoxification
Organism: Escherichia coli KTE41
3 reactions and 7 genes.

- 2 H+ + 2 superoxide => Hydrogen peroxide + O2 in the cytosol. Superoxide Dismutase (EC 1.15.1.1), encoded by WGC_RS00690 or WGC_RS11990 or WGC_RS12040.
- Hydrogen peroxide + Reduced thioredoxin => 2 H2O + Oxidized thioredoxin in the cytosol. hydrogen peroxide reductase (thioredoxin) (EC 1.11.1.7), encoded by WGC_RS01310 or WGC_RS18800.
- 2 Hydrogen peroxide => 2 H2O + O2 in the cytosol. Hydrogen-Peroxide:Hydrogen-Peroxide Oxidoreductase Ec:1.11.1.6, encoded by WGC_RS11605 or WGC_RS00320.

Genes: WGC_RS00690, WGC_RS11990, WGC_RS12040, WGC_RS01310, WGC_RS18800, WGC_RS11605, WGC_RS00320